dipicolinate biosynthesis in an organism or community that the file does not name
Subsystem of PC (cumbof/muODE), a genome-scale metabolic model of an organism or community that the file does not name. It holds 3 reactions and 4 genes.

reaction | equation | compartment | EC | gene rule | PMID
rxn00337_c0: ATP:L-aspartate 4-phosphotransferase | ATP + L-Aspartate <-> ADP + 4-Phospho-L-aspartate | cytosol | 2.7.2.4 | CP102288_1_1244 or CP102288_1_995 | -
rxn01643_c0: L-Aspartate-4-semialdehyde:NADP+ oxidoreductase (phosphorylating) | Phosphate + NADP + L-Aspartate4-semialdehyde <-> H+ + NADPH + 4-Phospho-L-aspartate | cytosol | 1.2.1.11 | CP102288_1_1743 | -
rxn01644_c0: L-Aspartate-4-semialdehyde hydro-lyase (adding pyruvate and cyclizing) | Pyruvate + L-Aspartate4-semialdehyde -> H+ + H2O + (2S,4S)-4-Hydroxy-2,3,4,5-tetrahydrodipicolinate | cytosol | 4.3.3.7 | CP102288_1_733 | -

Genes: CP102288_1_1244, CP102288_1_995, CP102288_1_1743, CP102288_1_733